MAG9 (Sahak212/metabolic_models): trehalose degradation V
Organism: an organism or community that the file does not name
5 reactions and 2 genes.

reaction | equation | compartment | EC | gene rule | PMID
rxn00704_c0: alpha-D-Glucose 1-phosphate 1,6-phosphomutase | Glucose-1-phosphate <-> D-glucose-6-phosphate | cytosol | 5.4.2.2, 2.7.5.1 | contig_64_pilon_pilon_408192_409526 | -
rxn00778_c0: D-Ribose 1,5-phosphomutase | Ribose 1-phosphate <-> ribose-5-phosphate | cytosol | 5.4.2.7, 2.7.5.6 | contig_201_pilon_pilon_936444_935341 or contig_64_pilon_pilon_408192_409526 | -
rxn02379_c0: alpha-D-Hexose 1-phosphate 1,6-phosphomutase | alpha-D-Hexose 1-phosphate <-> alpha-D-Hexose 6-phosphate | cytosol | 5.4.2.2, 2.7.5.1 | contig_64_pilon_pilon_408192_409526 | -
rxn12204_c0: alpha-D-glucose 1,6-phosphomutase | Glucose-1-phosphate <-> beta-D-Glucose 6-phosphate | cytosol | 5.4.2.2, 2.7.5.1 | contig_64_pilon_pilon_408192_409526 | -
rxn15115_c0: D-Ribose 1,5-phosphomutase | Ribose 1-phosphate <-> alpha-D-Ribose 5-phosphate | cytosol | 5.4.2.7, 2.7.5.6 | contig_201_pilon_pilon_936444_935341 or contig_64_pilon_pilon_408192_409526 | -

Genes: contig_64_pilon_pilon_408192_409526, contig_201_pilon_pilon_936444_935341